Cardiolipin Biosynthesis CL(14:0/18:0/18:1(9Z)/20:4(5Z,8Z,11Z,14Z)) (SMP0083010, PW084028)

Organism: Caenorhabditis elegans
Category: Metabolite Pathway / Metabolic

Description
Cardiolipin (CL) is an important component of the inner mitochondrial membrane where it constitutes about 20% of the total lipid composition. It is essential for the optimal function of numerous enzymes that are involved in mitochondrial energy metabolism (Wikipedia). Cardiolipin biosynthesis occurs mainly in the mitochondria, but there also exists an alternative synthesis route for CDP-diacylglycerol that takes place in the endoplasmic reticulum. This second route may supplement this pathway. All membrane-localized enzymes are coloured dark green in the image. First, dihydroxyacetone phosphate (or glycerone phosphate) from glycolysis is used by the cytosolic enzyme glycerol-3-phosphate dehydrogenase [NAD(+)] to synthesize sn-glycerol 3-phosphate. Second, the mitochondrial outer membrane enzyme glycerol-3-phosphate acyltransferase esterifies an acyl-group to the sn-1 position of sn-glycerol 3-phosphate to form 1-acyl-sn-glycerol 3-phosphate (lysophosphatidic acid or LPA). Third, the enzyme 1-acyl-sn-glycerol-3-phosphate acyltransferase converts LPA into phosphatidic acid (PA or 1,2-diacyl-sn-glycerol 3-phosphate) by esterifying an acyl-group to the sn-2 position of the glycerol backbone. PA is then transferred to the inner mitochondrial membrane to continue cardiolipin synthesis. Fourth, magnesium-dependent phosphatidate cytidylyltransferase catalyzes the conversion of PA into CDP-diacylglycerol. Fifth, CDP-diacylglycerol--glycerol-3-phosphate 3-phosphatidyltransferase synthesizes phosphatidylglycerophosphate (PGP). Sixth, phosphatidylglycerophosphatase and protein-tyrosine phosphatase dephosphorylates PGP to form phosphatidylglycerol (PG). Last, cardiolipin synthase catalyzes the synthesis of cardiolipin by transferring a phosphatidyl group from a second CDP-diacylglycerol to PG.

Reactions
1. NADH + Dihydroxyacetone phosphate + Hydrogen Ion => NAD + Glycerol 3-phosphate; enzyme: Glycerol-3-phosphate dehydrogenase [NAD(+)], cytoplasmic (gpdh-2)
2. Tetradecanoyl-CoA + Glycerol 3-phosphate => Coenzyme A + LPA(14:0/0:0); enzyme: Probable glycerol-3-phosphate acyltransferase, mitochondrial (acl-6)
3. Stearoyl-CoA + LPA(14:0/0:0) => Coenzyme A + PA(14:0/18:0); enzyme: Putative 1-acyl-sn-glycerol-3-phosphate acyltransferase acl-1 (acl-1)
4. Transport: PA(14:0/18:0) [Mitochondrial Outer Membrane] => PA(14:0/18:0) [Mitochondrial Inner Membrane]
5. Cytidine triphosphate + PA(14:0/18:0) => CDP-DG(14:0/18:0) + Pyrophosphate; enzyme: Phosphatidate cytidylyltransferase (cdgs-1); EC 2.7.7.41
6. CDP-DG(14:0/18:0) + Glycerol 3-phosphate => Cytidine monophosphate + PGP(14:0/18:0); enzyme: CDP-diacylglycerol--glycerol-3-phosphate 3-phosphatidyltransferase (pgs-1); EC 2.7.8.5
7. Water + PGP(14:0/18:0) => PG(14:0/18:0) + Phosphate; enzyme: Uncharacterized protein (F13D11.3)
8. CDP-DG(18:1(9Z)/20:4(5Z,8Z,11Z,14Z)) + PG(14:0/18:0) => Cytidine monophosphate + CL(14:0/18:0/18:1(9Z)/20:4(5Z,8Z,11Z,14Z)); enzyme: Probable cardiolipin synthase (CMP-forming) (crls-1)

Linked pathways
Glycolysis via Dihydroxyacetone phosphate

Proteins
Probable glycerol-3-phosphate dehydrogenase 2 (gpdh-2, P34517); Probable cardiolipin synthase (CMP-forming) (crls-1, O01916); Uncharacterized protein (F13D11.3, Q19388); CDP-diacylglycerol--glycerol-3-phosphate 3-phosphatidyltransferase (pgs-1, Q9BL79); Phosphatidate cytidylyltransferase (cdgs-1, P53439); Putative 1-acyl-sn-glycerol-3-phosphate acyltransferase acl-1 (acl-1, Q93841); Probable glycerol-3-phosphate acyltransferase, mitochondrial (acl-6, Q22949)

Metabolites
CDP-DG(14:0/18:0); CDP-DG(18:1(9Z)/20:4(5Z,8Z,11Z,14Z)); CL(14:0/18:0/18:1(9Z)/20:4(5Z,8Z,11Z,14Z)); Coenzyme A; Cytidine monophosphate; Cytidine triphosphate; Dihydroxyacetone phosphate; Glycerol 3-phosphate; Hydrogen Ion; LPA(14:0/0:0); NAD; NADH; PA(14:0/18:0); PG(14:0/18:0); PGP(14:0/18:0); Phosphate; Pyrophosphate; Stearoyl-CoA; Tetradecanoyl-CoA; Water

References
PMID 22409430, PMID 28978773, PMID 26121959, PMID 7906398, PMID 9851916, PMID 24449268